Polyprenyl Metabolism in an organism or community that the file does not name
Subsystem of SRR9206456.asm1 (Gibbons-Lab/2021_microbiome_course_data), a genome-scale metabolic model of an organism or community that the file does not name. It holds 8 reactions and 4 genes.
The model file names no subsystems; reactions are grouped by the subsystem or pathway that their identifiers have in BiGG, VMH, KEGG or MetaCyc, so a group may be only a fragment of its pathway.

reaction | equation | compartment | EC | gene rule | PMID
HMEDS | 2-C-methyl-D-erythritol 2,4-cyclodiphosphate + 2 Reduced ferredoxin → 2 Oxidized ferredoxin + H2O + Hmbpp c | cytosol | - | k141_49_186 | -
HMEDR | 2 H+ + Hmbpp c + NADH → H2O + Isopentenyl diphosphate + NAD+ | cytosol | - | k141_49_270 | -
DCPDPS | Farnesyl diphosphate + 7 Isopentenyl diphosphate → (E,E,E,E,E,E,E,Z,Z) Decaprenyl diphosphate + 7 Diphosphate | cytosol | - | - | -
UDPDPS2 | (E,E,E,E,E,E,E,Z,Z) Decaprenyl diphosphate + Isopentenyl diphosphate + H+ → Diphosphate + Undecaprenyl diphosphate | cytosol | - | k141_66_15 | -
DPPS: Decaprenyl synthase | Farnesyl diphosphate + 7 Isopentenyl diphosphate → All trans Decaprenyl diphosphate + 7 Diphosphate | cytosol | 2.5.1.91 | k141_66_15 or k141_69_9 | -
UDPDPS: Undecaprenyl-diphosphate synthase | All trans Decaprenyl diphosphate + Isopentenyl diphosphate + H+ → Diphosphate + Undecaprenyl diphosphate | cytosol | - | k141_66_15 | -
IPDPUDCT | Geranylgeranyl diphosphate + 7 Isopentenyl diphosphate + H+ → 7 Diphosphate + Undecaprenyl diphosphate | cytosol | - | k141_66_15 | -
MECDPDH: 2C-methyl-D-erythritol 2,4 cyclodiphosphate dehydratase | 2-C-methyl-D-erythritol 2,4-cyclodiphosphate + H+ → 1-hydroxy-2-methyl-2-(E)-butenyl 4-diphosphate + H2O | cytosol | - | k141_49_186 | -

Genes: k141_66_15, k141_69_9, k141_49_270, k141_49_186